Oxidative Phosphorylation in Rhodomicrobium vannielii ATCC 17100
Subsystem of KBase model GCF_000166055.1, a genome-scale metabolic model of Rhodomicrobium vannielii ATCC 17100. It holds 10 reactions and 28 genes.
The model file names no subsystems; reactions are grouped by the subsystem or pathway that their identifiers have in BiGG, VMH, KEGG or MetaCyc, so a group may be only a fragment of its pathway.

1. hydrogenase (ubiquinone-8: 2 protons) (rxn10118_c0), EC 1.18.99.1
   2 H+ [cytosol] + H2 [cytosol] + Ubiquinone-8 [cytosol] -> 2 H+ [extracellular space] + Ubiquinol-8 [cytosol]
   Genes: (RVAN_RS04940 and RVAN_RS04850 and RVAN_RS04935 and RVAN_RS04855) or (RVAN_RS00905 and RVAN_RS01445 and RVAN_RS01430 and RVAN_RS04860 and RVAN_RS01450 and RVAN_RS01425 and RVAN_RS05485 and RVAN_RS03170)

2. succinate dehyrdogenase (rxn10126_c0)
   FADH2 + Ubiquinone-8 -> FAD + H+ + Ubiquinol-8  (cytosol)
   Genes: (RVAN_RS15105 and RVAN_RS15100 and RVAN_RS00460 and RVAN_RS08040) or RVAN_RS00470 or RVAN_RS00465

3. quinone reductase (rxn08976_c0), EC 1.6.5.2, 1.6.5.3
   NADH + H+ + 2-Demethylmenaquinone 8 -> NAD + 2-Demethylmenaquinol 8  (cytosol)
   Genes: RVAN_RS03000 and RVAN_RS09760

4. NAD(P) transhydrogenase (rxn10125_c0), EC 1.6.1.1
   NADH [cytosol] + NADP [cytosol] + 2 H+ [extracellular space] <-> NAD [cytosol] + NADPH [cytosol] + 2 H+ [cytosol]
   Genes: RVAN_RS14725 and RVAN_RS14720 and RVAN_RS14730

5. lactate oxidation (rxn08792_c0), EC 1.1.2.3
   L-Lactate + Ubiquinone-8 -> Pyruvate + Ubiquinol-8  (cytosol)
   Genes: RVAN_RS04465

6. Hydrogenase (Demethylmenaquinone-8: 2 protons) (rxn10117_c0), EC 1.18.99.1
   2 H+ [cytosol] + H2 [cytosol] + 2-Demethylmenaquinone 8 [cytosol] -> 2 H+ [extracellular space] + 2-Demethylmenaquinol 8 [cytosol]
   Genes: RVAN_RS04855 and RVAN_RS04940 and RVAN_RS04935 and RVAN_RS04850

7. NADH dehydrogenase (menaquinone-8 & 0 protons) (rxn08971_c0), EC 1.6.5.3
   NADH + H+ + Menaquinone 8 -> NAD + Menaquinol 8  (cytosol)
   Genes: RVAN_RS03000 and RVAN_RS09760

8. cytochrome oxidase bd (menaquinol-8: 2 protons) (rxn10806_c0)
   0.5 O2 [cytosol] + 2 H+ [cytosol] + Menaquinol 8 [cytosol] -> H2O [cytosol] + 2 H+ [extracellular space] + Menaquinone 8 [cytosol]
   Genes: RVAN_RS06500 or RVAN_RS00905 or (RVAN_RS03765 and RVAN_RS06505) or RVAN_RS00900 or RVAN_RS00470

9. L-Lactate dehydrogenase (menaquinone) (rxn08793_c0), EC 1.1.2.3
   L-Lactate + Menaquinone 8 -> Pyruvate + Menaquinol 8  (cytosol)
   Genes: RVAN_RS04465

10. Hydrogenase (menaquinone8: 2 protons) (rxn10119_c0), EC 1.18.99.1
   2 H+ [cytosol] + H2 [cytosol] + Menaquinone 8 [cytosol] -> 2 H+ [extracellular space] + Menaquinol 8 [cytosol]
   Genes: RVAN_RS04855 and RVAN_RS04940 and RVAN_RS04935 and RVAN_RS04850